Xenobiotic tolerance in an organism or community that the file does not name
Subsystem of SRR9275517.asm1 (Gibbons-Lab/2021_microbiome_course_data), a genome-scale metabolic model of an organism or community that the file does not name. It holds 10 reactions and 1 gene.
The model file names no subsystems; reactions are grouped by the subsystem or pathway that their identifiers have in BiGG, VMH, KEGG or MetaCyc, so a group may be only a fragment of its pathway.

1. TNT nitroreductase 4 Hydroxylamino 2 6 dinitrotoluene (TNTR1)
   H+ + 2 NADPH + 2 4 6 Trinitrotoluene -> 4 Hydroxylamino 2 6 dinitrotoluene + H2O + 2 NADP+  (cytosol)
   Genes: k141_21_46

2. 2 4 6 dinitrotoluene meisenheimer dihydrideTNT derived hydroxylamines condensation (TNTHAC1)
   4 Hydroxylamino 2 6 dinitrotoluene + 2 4 6 trinitrotoluene Meisenheimer dihydride complex -> N N bis 3 5 dinitrotolyl amine + H2O + Nitrite  (cytosol)
   Genes: none (spontaneous)

3. N N bis 3 5 dinitrotolyl  amine extrusion pump (DNTAep)
   N N bis 3 5 dinitrotolyl amine [cytosol] + H+ [periplasm] -> N N bis 3 5 dinitrotolyl amine [extracellular space] + H+ [cytosol]

4. TNT nitroreductase 4 Hydroxylamino 2 6 dinitrotoluene (TNTR1x)
   H+ + 2 NADH + 2 4 6 Trinitrotoluene -> 4 Hydroxylamino 2 6 dinitrotoluene + H2O + 2 NAD+  (cytosol)
   Genes: k141_21_46

5. TNT nitroreductase 2 Hydroxylamino 4 6 dinitrotoluene (TNTR2)
   H+ + 2 NADPH + 2 4 6 Trinitrotoluene -> 2 Hydroxylamino 4 6 dinitrotoluene + H2O + 2 NADP+  (cytosol)
   Genes: k141_21_46

6. 2 4 6 dinitrotoluene meisenheimer dihydrideTNT derived hydroxylamines condensation (TNTHAC2)
   2 Hydroxylamino 4 6 dinitrotoluene + 2 4 6 trinitrotoluene Meisenheimer dihydride complex -> N 2 methyl 3 5 dinitrophenyl 4 methyl 3 5 dinitroaniline + H2O + Nitrite  (cytosol)
   Genes: none (spontaneous)

7. N  2 methyl 3 5 dinitrophenyl  4 methyl 3 5 dinitroaniline extrusion pump (MDNTHAep)
   N 2 methyl 3 5 dinitrophenyl 4 methyl 3 5 dinitroaniline [cytosol] + H+ [periplasm] -> N 2 methyl 3 5 dinitrophenyl 4 methyl 3 5 dinitroaniline [extracellular space] + H+ [cytosol]

8. TNT nitroreductase 2 Hydroxylamino 4 6 dinitrotoluene (TNTR2x)
   H+ + 2 NADH + 2 4 6 Trinitrotoluene -> 2 Hydroxylamino 4 6 dinitrotoluene + H2O + 2 NAD+  (cytosol)
   Genes: k141_21_46

9. TNT nitroreductase Meisenheimer monohydride complex forming (TNTR3)
   H+ + NADPH + 2 2 4 6 Trinitrotoluene -> NADP+ + 2 2 4 6 Trinitrotoluene Meisenheimer monohydride complex  (cytosol)
   Genes: k141_21_46

10. TNT nitroreductase Meisenheimer dihydride complex forming (TNTR4)
   H+ + NADPH + 2 2 4 6 Trinitrotoluene Meisenheimer monohydride complex -> NADP+ + 2 2 4 6 trinitrotoluene Meisenheimer dihydride complex  (cytosol)
   Genes: k141_21_46